Aminobenzoate degradation in Arabidopsis thaliana
Subsystem of Arabidopsis (sysbiolux/ISB705MetabolicNetworkModeling), a genome-scale metabolic model of Arabidopsis thaliana. It holds 9 reactions and 77 genes.
The model file names no subsystems; reactions are grouped by the subsystem or pathway that their identifiers have in BiGG, VMH, KEGG or MetaCyc, so a group may be only a fragment of its pathway.

reaction | equation | compartment | EC | gene rule | PMID
R05265_c: cytochrome P450, putative | 4-Nitrocatechol + 3 H+_x + Oxygen_x -> Benzene-1,2,4-triol + H2O_x + Nitrite_p | several | - | CYP78A8 [AT1G01190] or CYP86A4 [AT1G01600] or CYP77B1 [AT1G11600] or CYP71A18 [AT1G11610] or CYP71B28 [AT1G13090] or CYP71B29 [AT1G13100] or CYP78A5 [AT1G13710] or CYP71A12 [AT2G30750] or CYP71A13 [AT2G30770] or LYC [AT3G10230] or CYP90D1 [AT3G13730] or CYP71B16 [AT3G26150] or CYP71B17 [AT3G26160] or CYP71B19 [AT3G26170] or CYP71B21 [AT3G26190] or CYP71B22 [AT3G26200] or CYP71B23 [AT3G26210] or CYP71B3 [AT3G26220] or CYP71B24 [AT3G26230] or CYP71B25 [AT3G26270] or CYP71B4 [AT3G26280] or CYP71B26 [AT3G26290] or CYP71B34 [AT3G26300] or CYP71B35 [AT3G26310] or CYP71B36 [AT3G26320] or PAD3 [AT3G26830] or BR6OX2 [AT3G30180] or CYP71B38 [AT3G44250] or BT2 [AT3G48360] or CYP76G1 [AT3G52970] or CYP71B5 [AT3G53280] or CYP71B30P [AT3G53290] or CYP71B31 [AT3G53300] or CYP94D2 [AT3G56630] or DES-1-LIKE [AT4G04930] or CYP71A19 [AT4G13290] or CYP71A20 [AT4G13310] or CYP705A2 [AT4G15350] or CYP705A3 [AT4G15360] or CYP82C4 [AT4G31940] or FAH1 [AT4G36220] or ROT3 [AT4G36380] or CYP81H1 [AT4G37310] or CYP81D5 [AT4G37320] or CYP81D4 [AT4G37330] or CYP81D3 [AT4G37340] or CYP81D2 [AT4G37360] or CYP81D8 [AT4G37370] or CYP81F3 [AT4G37400] or CYP81F4 [AT4G37410] or CYP91A2 [AT4G37430] or CYP84A4 [AT5G04330] or CYP77A9 [AT5G04630] or CYP77A4 [AT5G04660] or CPD [AT5G05690] or CYP78A7 [AT5G09970] or CYP86B1 [AT5G23190] or CYP71A15 [AT5G24950] or CYP71A14 [AT5G24960] or CYP71B11 [AT5G25120] or CYP71B12 [AT5G25130] or CYP71B13 [AT5G25140] or CYP71B14 [AT5G25180] or CYP81D1 [AT5G36220] or BR6OX1 [AT5G38970] or CYP71A16 [AT5G42590] or CYP96A4 [AT5G52320] or LUT2 [AT5G57030] or CYP81F2 [AT5G57220] or CYP71B10 [AT5G57260] or CYP86A1 [AT5G58860] | -
R06853_c: ketose-bisphosphate aldolase class-II family protein | Benzene-1,2,4-triol -> 2-Hydroxy-1,4-benzoquinone | several | - | AT1G18270 or AT3G03330 or IBR1 [AT4G05530] | -
R06854_c: ketose-bisphosphate aldolase class-II family protein | 2-Hydroxy-1,4-benzoquinone -> H2O_x + p-Benzoquinone | several | - | AT1G18270 or AT3G03330 or IBR1 [AT4G05530] | -
R03024_c: purple acid phosphatase, putative | 4-Nitrophenyl phosphate + H2O_x -> 4-Nitrophenol + Orthophosphate_p | several | - | - | -
R05591_c: nitrilase 2 (NIT2) | Benzonitrile + 2 H2O_x -> Benzoate + NH3_p | several | - | NIT2 [AT3G44300] or NIT3 [AT3G44320] or NIT4 [AT5G22300] | -
R07697_c: CYP78A8 (cytochrome P450, family 78, subfamily A, polypeptide 8); oxygen binding | Oxygen_x + Phenylboronic acid -> H2O_x + Phenol | several | - | CYP78A8 [AT1G01190] or CYP86A4 [AT1G01600] or CYP77B1 [AT1G11600] or CYP71A18 [AT1G11610] or CYP71B28 [AT1G13090] or CYP71B29 [AT1G13100] or CYP78A5 [AT1G13710] or CYP71A12 [AT2G30750] or CYP71A13 [AT2G30770] or CYP71B16 [AT3G26150] or CYP71B17 [AT3G26160] or CYP71B19 [AT3G26170] or CYP71B21 [AT3G26190] or CYP71B22 [AT3G26200] or CYP71B23 [AT3G26210] or CYP71B3 [AT3G26220] or CYP71B24 [AT3G26230] or CYP71B25 [AT3G26270] or CYP71B4 [AT3G26280] or CYP71B26 [AT3G26290] or CYP71B34 [AT3G26300] or CYP71B35 [AT3G26310] or CYP71B36 [AT3G26320] or PAD3 [AT3G26830] or CYP71B38 [AT3G44250] or BT2 [AT3G48360] or CYP76G1 [AT3G52970] or CYP71B5 [AT3G53280] or CYP71B30P [AT3G53290] or CYP71B31 [AT3G53300] or CYP94D2 [AT3G56630] or CYP71A19 [AT4G13290] or CYP71A20 [AT4G13310] or CYP705A2 [AT4G15350] or CYP705A3 [AT4G15360] or CYP82C4 [AT4G31940] or ROT3 [AT4G36380] or CYP81H1 [AT4G37310] or CYP81D5 [AT4G37320] or CYP81D4 [AT4G37330] or CYP81D3 [AT4G37340] or CYP81D2 [AT4G37360] or CYP81D8 [AT4G37370] or CYP81F3 [AT4G37400] or CYP81F4 [AT4G37410] or CYP91A2 [AT4G37430] or CYP77A9 [AT5G04630] or CYP77A4 [AT5G04660] or CYP78A7 [AT5G09970] or CYP86B1 [AT5G23190] or CYP71A15 [AT5G24950] or CYP71A14 [AT5G24960] or CYP71B11 [AT5G25120] or CYP71B12 [AT5G25130] or CYP71B13 [AT5G25140] or CYP71B14 [AT5G25180] or CYP81D1 [AT5G36220] or CYP71A16 [AT5G42590] or CYP96A4 [AT5G52320] or CYP81F2 [AT5G57220] or CYP71B10 [AT5G57260] or CYP86A1 [AT5G58860] | -
R05625_c: protein kinase (ADK1) | Alkylphosphonate + Phenol -> Alkane + Phenolic phosphate | several | - | - | -
R07700_c: CYP78A8 (cytochrome P450, family 78, subfamily A, polypeptide 8); oxygen binding | Aniline + Oxygen_x -> Catechol + NH3_p | several | - | CYP78A8 [AT1G01190] or CYP86A4 [AT1G01600] or CYP77B1 [AT1G11600] or CYP71A18 [AT1G11610] or CYP71B28 [AT1G13090] or CYP71B29 [AT1G13100] or CYP78A5 [AT1G13710] or CYP71A12 [AT2G30750] or CYP71A13 [AT2G30770] or CYP71B16 [AT3G26150] or CYP71B17 [AT3G26160] or CYP71B19 [AT3G26170] or CYP71B21 [AT3G26190] or CYP71B22 [AT3G26200] or CYP71B23 [AT3G26210] or CYP71B3 [AT3G26220] or CYP71B24 [AT3G26230] or CYP71B25 [AT3G26270] or CYP71B4 [AT3G26280] or CYP71B26 [AT3G26290] or CYP71B34 [AT3G26300] or CYP71B35 [AT3G26310] or CYP71B36 [AT3G26320] or PAD3 [AT3G26830] or CYP71B38 [AT3G44250] or BT2 [AT3G48360] or CYP76G1 [AT3G52970] or CYP71B5 [AT3G53280] or CYP71B30P [AT3G53290] or CYP71B31 [AT3G53300] or CYP94D2 [AT3G56630] or CYP71A19 [AT4G13290] or CYP71A20 [AT4G13310] or CYP705A2 [AT4G15350] or CYP705A3 [AT4G15360] or CYP82C4 [AT4G31940] or ROT3 [AT4G36380] or CYP81H1 [AT4G37310] or CYP81D5 [AT4G37320] or CYP81D4 [AT4G37330] or CYP81D3 [AT4G37340] or CYP81D2 [AT4G37360] or CYP81D8 [AT4G37370] or CYP81F3 [AT4G37400] or CYP81F4 [AT4G37410] or CYP91A2 [AT4G37430] or CYP77A9 [AT5G04630] or CYP77A4 [AT5G04660] or CYP78A7 [AT5G09970] or CYP86B1 [AT5G23190] or CYP71A15 [AT5G24950] or CYP71A14 [AT5G24960] or CYP71B11 [AT5G25120] or CYP71B12 [AT5G25130] or CYP71B13 [AT5G25140] or CYP71B14 [AT5G25180] or CYP81D1 [AT5G36220] or CYP71A16 [AT5G42590] or CYP96A4 [AT5G52320] or CYP81F2 [AT5G57220] or CYP71B10 [AT5G57260] or CYP86A1 [AT5G58860] | -
R07706_c: CYP78A8 (cytochrome P450, family 78, subfamily A, polypeptide 8); oxygen binding | Nitrobenzene + Oxygen_x -> Catechol + Nitrite_p | several | - | CYP78A8 [AT1G01190] or CYP86A4 [AT1G01600] or CYP77B1 [AT1G11600] or CYP71A18 [AT1G11610] or CYP71B28 [AT1G13090] or CYP71B29 [AT1G13100] or CYP78A5 [AT1G13710] or CYP71A12 [AT2G30750] or CYP71A13 [AT2G30770] or CYP71B16 [AT3G26150] or CYP71B17 [AT3G26160] or CYP71B19 [AT3G26170] or CYP71B21 [AT3G26190] or CYP71B22 [AT3G26200] or CYP71B23 [AT3G26210] or CYP71B3 [AT3G26220] or CYP71B24 [AT3G26230] or CYP71B25 [AT3G26270] or CYP71B4 [AT3G26280] or CYP71B26 [AT3G26290] or CYP71B34 [AT3G26300] or CYP71B35 [AT3G26310] or CYP71B36 [AT3G26320] or PAD3 [AT3G26830] or CYP71B38 [AT3G44250] or BT2 [AT3G48360] or CYP76G1 [AT3G52970] or CYP71B5 [AT3G53280] or CYP71B30P [AT3G53290] or CYP71B31 [AT3G53300] or CYP94D2 [AT3G56630] or CYP71A19 [AT4G13290] or CYP71A20 [AT4G13310] or CYP705A2 [AT4G15350] or CYP705A3 [AT4G15360] or CYP82C4 [AT4G31940] or ROT3 [AT4G36380] or CYP81H1 [AT4G37310] or CYP81D5 [AT4G37320] or CYP81D4 [AT4G37330] or CYP81D3 [AT4G37340] or CYP81D2 [AT4G37360] or CYP81D8 [AT4G37370] or CYP81F3 [AT4G37400] or CYP81F4 [AT4G37410] or CYP91A2 [AT4G37430] or CYP77A9 [AT5G04630] or CYP77A4 [AT5G04660] or CYP78A7 [AT5G09970] or CYP86B1 [AT5G23190] or CYP71A15 [AT5G24950] or CYP71A14 [AT5G24960] or CYP71B11 [AT5G25120] or CYP71B12 [AT5G25130] or CYP71B13 [AT5G25140] or CYP71B14 [AT5G25180] or CYP81D1 [AT5G36220] or CYP71A16 [AT5G42590] or CYP96A4 [AT5G52320] or CYP81F2 [AT5G57220] or CYP71B10 [AT5G57260] or CYP86A1 [AT5G58860] | -

Genes: CYP78A8, CYP86A4, CYP77B1, CYP71A18, CYP71B28, CYP71B29, CYP78A5, CYP71A12, CYP71A13, LYC, CYP90D1, CYP71B16, CYP71B17, CYP71B19, CYP71B21, CYP71B22, CYP71B23, CYP71B3, CYP71B24, CYP71B25, CYP71B4, CYP71B26, CYP71B34, CYP71B35, CYP71B36, PAD3, BR6OX2, CYP71B38, BT2, CYP76G1, CYP71B5, CYP71B30P, CYP71B31, CYP94D2, DES-1-LIKE, CYP71A19, CYP71A20, CYP705A2, CYP705A3, CYP82C4, FAH1, ROT3, CYP81H1, CYP81D5, CYP81D4, CYP81D3, CYP81D2, CYP81D8, CYP81F3, CYP81F4, CYP91A2, CYP84A4, CYP77A9, CYP77A4, CPD, CYP78A7, CYP86B1, CYP71A15, CYP71A14, CYP71B11, CYP71B12, CYP71B13, CYP71B14, CYP81D1, BR6OX1, CYP71A16, CYP96A4, LUT2, CYP81F2, CYP71B10, CYP86A1, NIT2, NIT3, NIT4, AT1G18270, AT3G03330, IBR1